trans-4-hydroxy-L-proline degradation I in an organism or community that the file does not name
Subsystem of bin1 (pavan-kumar-s/community_modelling), a genome-scale metabolic model of an organism or community that the file does not name. It holds 4 reactions and 7 genes.

1. 4-Hydroxy-L-glutamate:2-oxoglutarate aminotransferase (rxn02339_c0), EC 2.6.1.23
   2-Oxoglutarate + 4-Hydroxy-L-glutamate <=> L-Glutamate + 4-Hydroxy-2-oxoglutarate  (cytosol)
   Genes: NODE_2_661905_661138 or NODE_5_65640_64897
   KEGG R03266; MetaNetX MNXR108060

2. L-erythro-4-Hydroxyglutamate:2-oxoglutarate aminotransferase (rxn15507_c0), EC 2.6.1.1
   2-Oxoglutarate + (2S,4R)-2-amino-4-hydroxypentanedioate <=> L-Glutamate + (2R)-2-hydroxy-4-oxopentanedioate  (cytosol)
   Genes: NODE_12_219050_217863 or NODE_2_661905_661138 or NODE_5_65640_64897 or NODE_7_51572_52762

3. D-4-Hydroxy-2-oxoglutarate glyoxylate-lyase (rxn15044_c0), EC 4.1.1.112, 4.1.1.3, 7.2.4.2
   (2R)-2-hydroxy-4-oxopentanedioate <=> Pyruvate + Glyoxalate  (cytosol)
   Genes: NODE_1_434361_434999 and NODE_5_179069_177306 and NODE_5_177287_176052

4. 4-hydroxy-2-oxoglutarate glyoxylate-lyase (pyruvate-forming) (rxn00328_c0), EC 4.1.3.16, 4.1.2.1, 4.1.2.31
   4-Hydroxy-2-oxoglutarate <=> Pyruvate + Glyoxalate  (cytosol)
   Genes: NODE_1_434361_434999
   KEGG R00470; MetaNetX MNXR97219

Genes: NODE_1_434361_434999, NODE_2_661905_661138, NODE_5_65640_64897, NODE_5_179069_177306, NODE_5_177287_176052, NODE_12_219050_217863, NODE_7_51572_52762